# Cardiolipin Biosynthesis CL(i-12:0/a-17:0/18:2(9Z,11Z)/a-25:0)[rac] (SMP0366951)

Organism: Homo sapiens
Category: Metabolite Pathway / Metabolic

## Summary
Cardiolipin (CL) is an important component of the inner mitochondrial membrane where it constitutes about 20% of the total lipid composition. It is essential for the optimal function of numerous enzymes that are involved in mitochondrial energy metabolism (Wikipedia). Cardiolipin biosynthesis occurs mainly in the mitochondria, but there also exists an alternative synthesis route for CDP-diacylglycerol that takes place in the endoplasmic reticulum. This second route may supplement this pathway. All membrane-localized enzymes are coloured dark green in the image. First, dihydroxyacetone phosphate (or glycerone phosphate) from glycolysis is used by the cytosolic enzyme glycerol-3-phosphate dehydrogenase [NAD(+)] to synthesize sn-glycerol 3-phosphate. Second, the mitochondrial outer membrane enzyme glycerol-3-phosphate acyltransferase esterifies an acyl-group to the sn-1 position of sn-glycerol 3-phosphate to form 1-acyl-sn-glycerol 3-phosphate (lysophosphatidic acid or LPA). Third, the enzyme 1-acyl-sn-glycerol-3-phosphate acyltransferase converts LPA into phosphatidic acid (PA or 1,2-diacyl-sn-glycerol 3-phosphate) by esterifying an acyl-group to the sn-2 position of the glycerol backbone. PA is then transferred to the inner mitochondrial membrane to continue cardiolipin synthesis. Fourth, magnesium-dependent phosphatidate cytidylyltransferase catalyzes the conversion of PA into CDP-diacylglycerol. Fifth, CDP-diacylglycerol--glycerol-3-phosphate 3-phosphatidyltransferase synthesizes phosphatidylglycerophosphate (PGP). Sixth, phosphatidylglycerophosphatase and protein-tyrosine phosphatase dephosphorylates PGP to form phosphatidylglycerol (PG). Last, cardiolipin synthase catalyzes the synthesis of cardiolipin by transferring a phosphatidyl group from a second CDP-diacylglycerol to PG. It requires a divalent metal cation cofactor.

## Proteins
Glycerol-3-phosphate dehydrogenase [NAD(+)], cytoplasmic (GPD1, P21695); 1-Acyl-sn-glycerol-3-phosphate acyltransferase epsilon (AGPAT5, Q9NUQ2); Phosphatidate cytidylyltransferase 2 (CDS2, O95674); CDP-diacylglycerol--glycerol-3-phosphate 3-phosphatidyltransferase, mitochondrial (PGS1, Q32NB8); Phosphatidylglycerophosphatase and protein-tyrosine phosphatase 1 (PTPMT1, Q8WUK0); Cardiolipin synthase (CRLS1, Q9UJA2); Glycerol-3-phosphate acyltransferase

## Genes in the diagram
GPAM

## Metabolites
Anteisoheptadecanoyl-CoA; CDP-DG(18:2(9Z,11Z)/a-25:0); CDP-DG(i-12:0/a-17:0); Coenzyme A; Cytidine monophosphate; Cytidine triphosphate; Dihydroxyacetone phosphate; Glycerol 3-phosphate; Hydrogen Ion; Isododecanoyl-CoA; LysoPA(i-12:0/0:0); NAD; NADH; PA(i-12:0/a-17:0); PG(16:0/16:0); PGP(i-12:0/a-17:0); Phosphate; Pyrophosphate; Water

## Reactions among these elements
1. Dihydroxyacetone phosphate + NADH => Glycerol 3-phosphate + NAD; catalysed by Glycerol-3-phosphate dehydrogenase [NAD(+)], cytoplasmic (GPD1)
2. Isododecanoyl-CoA + Glycerol 3-phosphate => Coenzyme A + LysoPA(i-12:0/0:0); catalysed by Glycerol-3-phosphate acyltransferase (GPAM)
3. LysoPA(i-12:0/0:0) + Anteisoheptadecanoyl-CoA => PA(i-12:0/a-17:0) + Coenzyme A; catalysed by 1-Acyl-sn-glycerol-3-phosphate acyltransferase epsilon (AGPAT5)
4. Cytidine triphosphate + PA(i-12:0/a-17:0) => Pyrophosphate + CDP-DG(i-12:0/a-17:0); catalysed by Phosphatidate cytidylyltransferase 2 (CDS2)
5. CDP-DG(i-12:0/a-17:0) + Glycerol 3-phosphate => PGP(i-12:0/a-17:0) + Cytidine monophosphate; catalysed by CDP-diacylglycerol--glycerol-3-phosphate 3-phosphatidyltransferase, mitochondrial (PGS1)

## References
PMID 16678169, PMID 21173190, PMID 22409430, PMID 16460752, PMID 24549054, PMID 7772607, PMID 14702039, PMID 17974005